One subsystem of The Consensus Genome-Scale Metabolic Model of Yeast (hongzhonglu/digital_cell_course), a genome-scale metabolic model of Saccharomyces cerevisiae S288C: 3 reactions.

reaction | equation | compartment | EC | gene rule | PMID
4-hydroxybenzoate formation | 4-hydroxybenzoyl-CoA + H2O => 4-hydroxybenzoate + coenzyme A + H+ | mitochondrion | - | - | 11583838
geranylgeranyltranstransferase | geranylgeranyl diphosphate + isopentenyl diphosphate => diphosphate + pentaprenyl diphosphate | cytoplasm | - | - | 15792955
chorismate pyruvate lyase | chorismate => 4-hydroxybenzoate + pyruvate | cytoplasm | - | - | -

Subsystem: Ubiquinone and other terpenoid-quinone biosynthesis